One subsystem of Lactobacillus brevis strain BDGP6 (Tjmoutinho/Lactobacillus), a genome-scale metabolic model of Levilactobacillus brevis: 3 reactions and 6 genes.
The model file names no subsystems; reactions are grouped by the subsystem or pathway that their identifiers have in BiGG, VMH, KEGG or MetaCyc, so a group may be only a fragment of its pathway.

- NAD + 4-Hydroxy-5-phenyltetrahydro-1,3-oxazin-2-one <-> NADH + H+ + 5-Phenyl-1,3-oxazinane-2,4-dione in the cytosol. 4-hydroxy-5-phenyltetrahydro-1,3-oxazin-2-one:NAD+ oxidoreductase (EC 1.1.1.1), encoded by 1580_._171_._peg_._1501 or 1580_._171_._peg_._1660 or 1580_._171_._peg_._1887 or 1580_._171_._peg_._2031 or 1580_._171_._peg_._528 or 1580_._171_._peg_._684.
- NADH + H+ + Aldophosphamide <-> NAD + Alcophosphamide in the cytosol. alcophosphamide:NAD+ oxidoreductase (EC 1.1.1.1), encoded by 1580_._171_._peg_._1501 or 1580_._171_._peg_._1660 or 1580_._171_._peg_._1887 or 1580_._171_._peg_._2031 or 1580_._171_._peg_._528 or 1580_._171_._peg_._684.
- NAD + 2-Phenyl-1,3-propanediol monocarbamate <-> NADH + H+ + 3-Carbamoyl-2-phenylpropionaldehyde in the cytosol. 2-phenyl-1,3-propanediol monocarbamate:NAD+ oxidoreductase (EC 1.1.1.1), encoded by 1580_._171_._peg_._1501 or 1580_._171_._peg_._1660 or 1580_._171_._peg_._1887 or 1580_._171_._peg_._2031 or 1580_._171_._peg_._528 or 1580_._171_._peg_._684.

Genes: 1580_._171_._peg_._1501, 1580_._171_._peg_._1660, 1580_._171_._peg_._1887, 1580_._171_._peg_._2031, 1580_._171_._peg_._528, 1580_._171_._peg_._684

Subsystem: Drug metabolism - cytochrome P450